OptFlux repository model iRC1080: Propanoate metabolism
Organism: an organism that the file does not name
21 reactions and 15 genes.

1. 1-aminocyclopropane-1-carboxylate aminohydrolase (isomerizing), chloroplast, EC 3.5.99.7
   1-Aminocyclopropane-1-carboxylate + H2O <=> 2-Oxobutanoate + Ammonium  (chloroplast)
   Genes: CRv4_Au5.s7.g13823.t1

2. propanoyl-CoA:formate C-propanoyltransferase, chloroplast, EC 2.3.1, 2.3.1.54
   2-Oxobutanoate + CoA => Formate + Propanoyl-CoA  (chloroplast)
   Genes: CRv4_Au5.s1.g1862.t1

3. 1-aminocyclopropane-1-carboxylate aminohydrolase (isomerizing), mitochondria, EC 3.5.99.7
   1-Aminocyclopropane-1-carboxylate + H2O <=> 2-Oxobutanoate + Ammonium  (mitochondria)
   Genes: CRv4_Au5.s7.g13823.t1

4. propanoyl-CoA:formate C-propanoyltransferase, mitochondria, EC 2.3.1, 2.3.1.54
   2-Oxobutanoate + CoA => Formate + Propanoyl-CoA  (mitochondria)
   Genes: CRv4_Au5.s1.g1862.t1

5. propionyladenylate:CoA propionyltransferase
   CoA + Propionyladenylate <=> AMP + H+ + Propanoyl-CoA  (mitochondria)
   Genes: CRv4_Au5.s7.g14502.t1

6. ATP:propanoate adenyltransferase
   ATP + Propionate (n-C3:0) <=> Propionyladenylate + Diphosphate  (mitochondria)
   Genes: CRv4_Au5.s7.g14502.t1

7. ATP:propanoate phosphotransferase, chloroplast, EC 2.7.2.15
   ATP + Propionate (n-C3:0) <=> ADP + Propanoyl phosphate  (chloroplast)
   Genes: CRv4_Au5.s17.g7241.t1 or CRv4_Au5.s9.g15407.t1

8. propanoyl-CoA:phosphate propanoyltransferase, chloroplast, EC 2.3.1.222, 2.3.1.8
   CoA + Propanoyl phosphate => Phosphate + Propanoyl-CoA  (chloroplast)
   Genes: CRv4_Au5.s17.g7027.t1 or CRv4_Au5.s9.g15405.t1

9. ATP:propanoate phosphotransferase, mitochondria, EC 2.7.2.15
   ATP + Propionate (n-C3:0) <=> ADP + Propanoyl phosphate  (mitochondria)
   Genes: CRv4_Au5.s17.g7241.t1 or CRv4_Au5.s9.g15407.t1

10. propanoyl-CoA:phosphate propanoyltransferase, mitochondria, EC 2.3.1.222, 2.3.1.8
   CoA + Propanoyl phosphate => Phosphate + Propanoyl-CoA  (mitochondria)
   Genes: CRv4_Au5.s17.g7027.t1 or CRv4_Au5.s9.g15405.t1

11. 3-Hydroxypropionyl-CoA hydro-lyase, mitochondria
   3-Hydroxypropionyl-CoA <=> H2O + Propenoyl-CoA  (mitochondria)
   Genes: CRv4_Au5.s10.g896.t1 or CRv4_Au5.s16.g6952.t1 or CRv4_Au5.s3.g10962.t1

12. malonyl-CoA decarboxylase, EC 4.1.1.9
   Malonyl-CoA => Acetyl-CoA + CO2  (cytosol)
   Genes: CRv4_Au5.s2.g9704.t1

13. 3-oxopropionyl-CoA:NAD+ oxidoreductase
   H+ + Malonyl-CoA + NADPH <=> 3-oxopropionyl-CoA + H2O + NADP+  (cytosol)

14. 3-hydroxypropionyl-CoA:NADP+ oxidoreductase, EC 1.1.1.-
   3-oxopropionyl-CoA + H+ + NADPH <=> 3-Hydroxypropionyl-CoA + NADP+  (cytosol)

15. 3-hydroxyisobutyryl-CoA hydrolase
   3-Hydroxypropionyl-CoA + H2O => 3-Hydroxypropanoate + CoA + H+  (cytosol)
   Genes: CRv4_Au5.s13.g5040.t1

16. 3-Hydroxypropionyl-CoA hydro-lyase, EC 4.2.1.116, 4.2.1.17
   3-Hydroxypropionyl-CoA <=> H2O + Propenoyl-CoA  (cytosol)
   Genes: CRv4_Au5.s16.g6952.t1 or CRv4_Au5.s2.g8635.t1

17. propanoyl-CoA:NADP+ 2-oxidoreductase, EC 1.3.1.-, 1.3.1.84
   NADP+ + Propanoyl-CoA <=> H+ + NADPH + Propenoyl-CoA  (cytosol)

18. propanoyl-CoA:NADP+ 2-oxidoreductase, nucleus, EC 1.3.1.-, 1.3.1.84
   NADP+ + Propanoyl-CoA <=> H+ + NADPH + Propenoyl-CoA  (nucleus)

19. Propanoate:CoA ligase (AMP-forming), cytosol
   ATP + CoA + Propionate (n-C3:0) => AMP + Propanoyl-CoA + Diphosphate  (cytosol)
   Genes: CRv4_Au5.s23.g9850.t1

20. Propanoate:CoA ligase (AMP-forming), chloroplast, EC 6.2.1.17
   ATP + CoA + Propionate (n-C3:0) => AMP + H+ + Propanoyl-CoA + Diphosphate  (chloroplast)
   Genes: CRv4_Au5.s23.g9903.t1

21. Propanoate:CoA ligase (AMP-forming), mitochondria, EC 6.2.1.17
   ATP + CoA + Propionate (n-C3:0) => AMP + H+ + Propanoyl-CoA + Diphosphate  (mitochondria)
   Genes: CRv4_Au5.s7.g14502.t1

Genes: CRv4_Au5.s7.g13823.t1, CRv4_Au5.s7.g14502.t1, CRv4_Au5.s17.g7241.t1, CRv4_Au5.s9.g15407.t1, CRv4_Au5.s13.g5040.t1, CRv4_Au5.s16.g6952.t1, CRv4_Au5.s2.g8635.t1, CRv4_Au5.s10.g896.t1, CRv4_Au5.s3.g10962.t1, CRv4_Au5.s2.g9704.t1, CRv4_Au5.s1.g1862.t1, CRv4_Au5.s17.g7027.t1, CRv4_Au5.s9.g15405.t1, CRv4_Au5.s23.g9850.t1, CRv4_Au5.s23.g9903.t1